Spectral decomposition in Chlamydomonas reinhardtii
Subsystem of Chang2011_MetabolicNetworkReconstruction_ChlamydomonasReinhardtii (WiFuchs/cvmax), a genome-scale metabolic model of Chlamydomonas reinhardtii. It holds 12 reactions.

reaction | equation | compartment | EC | gene rule | PMID
PRISM_solar_litho: spectral decomposition of solar light measured from Earth's surface | photon (380 to 750 nm, visible spectrum) [extra-organism] -> 4.26984e-05 photon (281 to 306 nm, UVB) [cytosol] + 0.0882531 photon (406 to 454 nm, indigo/blue) [thylakoid Lumen] + 0.187391 photon (378 to 482 nm, violet/blue) [thylakoid Lumen] + 0.114958 photon (417 to 472 nm, indigo/blue) [chloroplast] + 0.195815 photon (451 to 526 nm, blue/green) [eyespot] + 0.185664 photon (608 to 666 nm, orange/red) [chloroplast] + 0.0836165 photon (659 to 684 nm, red) [thylakoid Lumen] + 0.0944049 photon (662 to 691 nm, red) [thylakoid Lumen] | several | - | - | -
PRISM_solar_exo: spectral decomposition of solar light measured from outer space | photon (380 to 750 nm, visible spectrum) [extra-organism] -> 0.00912663 photon (281 to 306 nm, UVB) [cytosol] + 0.107054 photon (406 to 454 nm, indigo/blue) [thylakoid Lumen] + 0.224062 photon (378 to 482 nm, violet/blue) [thylakoid Lumen] + 0.133592 photon (417 to 472 nm, indigo/blue) [chloroplast] + 0.209677 photon (451 to 526 nm, blue/green) [eyespot] + 0.171752 photon (608 to 666 nm, orange/red) [chloroplast] + 0.0728979 photon (659 to 684 nm, red) [thylakoid Lumen] + 0.0843155 photon (662 to 691 nm, red) [thylakoid Lumen] | several | - | - | -
PRISM_incandescent_60W: spectral decomposition of 60W incandescent light bulb | photon (380 to 750 nm, visible spectrum) [extra-organism] -> 1.65225e-05 photon (281 to 306 nm, UVB) [cytosol] + 0.00999388 photon (406 to 454 nm, indigo/blue) [thylakoid Lumen] + 0.0246023 photon (378 to 482 nm, violet/blue) [thylakoid Lumen] + 0.0162762 photon (417 to 472 nm, indigo/blue) [chloroplast] + 0.053691 photon (451 to 526 nm, blue/green) [eyespot] + 0.229913 photon (608 to 666 nm, orange/red) [chloroplast] + 0.127541 photon (659 to 684 nm, red) [thylakoid Lumen] + 0.152917 photon (662 to 691 nm, red) [thylakoid Lumen] | several | - | - | -
PRISM_fluorescent_warm_18W: spectral decomposition of 18W warm white fluorescent light bulb | photon (380 to 750 nm, visible spectrum) [extra-organism] -> 0.0226083 photon (281 to 306 nm, UVB) [cytosol] + 0.152956 photon (406 to 454 nm, indigo/blue) [thylakoid Lumen] + 0.231224 photon (378 to 482 nm, violet/blue) [thylakoid Lumen] + 0.152106 photon (417 to 472 nm, indigo/blue) [chloroplast] + 0.110378 photon (451 to 526 nm, blue/green) [eyespot] + 0.159332 photon (608 to 666 nm, orange/red) [chloroplast] + 0.0351273 photon (659 to 684 nm, red) [thylakoid Lumen] + 0.037872 photon (662 to 691 nm, red) [thylakoid Lumen] | several | - | - | -
PRISM_fluorescent_cool_215W: spectral decomposition of 215W cool white fluorescent light bulb | photon (380 to 750 nm, visible spectrum) [extra-organism] -> 9.86916e-05 photon (281 to 306 nm, UVB) [cytosol] + 0.0979155 photon (406 to 454 nm, indigo/blue) [thylakoid Lumen] + 0.15074 photon (378 to 482 nm, violet/blue) [thylakoid Lumen] + 0.107797 photon (417 to 472 nm, indigo/blue) [chloroplast] + 0.111377 photon (451 to 526 nm, blue/green) [eyespot] + 0.194659 photon (608 to 666 nm, orange/red) [chloroplast] + 0.0307226 photon (659 to 684 nm, red) [thylakoid Lumen] + 0.0313578 photon (662 to 691 nm, red) [thylakoid Lumen] | several | - | - | -
PRISM_metal_halide: spectral decomposition of metal halide lamp | photon (380 to 750 nm, visible spectrum) [extra-organism] -> 0.12093 photon (406 to 454 nm, indigo/blue) [thylakoid Lumen] + 0.191655 photon (378 to 482 nm, violet/blue) [thylakoid Lumen] + 0.134004 photon (417 to 472 nm, indigo/blue) [chloroplast] + 0.190838 photon (451 to 526 nm, blue/green) [eyespot] + 0.119049 photon (608 to 666 nm, orange/red) [chloroplast] + 0.0401929 photon (659 to 684 nm, red) [thylakoid Lumen] + 0.0452113 photon (662 to 691 nm, red) [thylakoid Lumen] | several | - | - | -
PRISM_high_pressure_sodium: spectral decomposition of high pressure sodium lamp | photon (380 to 750 nm, visible spectrum) [extra-organism] -> 0.0151965 photon (406 to 454 nm, indigo/blue) [thylakoid Lumen] + 0.0328055 photon (378 to 482 nm, violet/blue) [thylakoid Lumen] + 0.02772 photon (417 to 472 nm, indigo/blue) [chloroplast] + 0.0581938 photon (451 to 526 nm, blue/green) [eyespot] + 0.242893 photon (608 to 666 nm, orange/red) [chloroplast] + 0.0514568 photon (659 to 684 nm, red) [thylakoid Lumen] + 0.0536969 photon (662 to 691 nm, red) [thylakoid Lumen] | several | - | - | -
PRISM_growth_room: spectral decomposition of growth room | photon (380 to 750 nm, visible spectrum) [extra-organism] -> 4.11266e-05 photon (281 to 306 nm, UVB) [cytosol] + 0.0754123 photon (406 to 454 nm, indigo/blue) [thylakoid Lumen] + 0.117406 photon (378 to 482 nm, violet/blue) [thylakoid Lumen] + 0.0830332 photon (417 to 472 nm, indigo/blue) [chloroplast] + 0.0941283 photon (451 to 526 nm, blue/green) [eyespot] + 0.20333 photon (608 to 666 nm, orange/red) [chloroplast] + 0.0570026 photon (659 to 684 nm, red) [thylakoid Lumen] + 0.0643077 photon (662 to 691 nm, red) [thylakoid Lumen] | several | - | - | -
PRISM_white_LED: spectral decomposition of white LED | photon (380 to 750 nm, visible spectrum) [extra-organism] -> 0.000222204 photon (281 to 306 nm, UVB) [cytosol] + 0.00711767 photon (406 to 454 nm, indigo/blue) [thylakoid Lumen] + 0.0459156 photon (378 to 482 nm, violet/blue) [thylakoid Lumen] + 0.0273521 photon (417 to 472 nm, indigo/blue) [chloroplast] + 0.151853 photon (451 to 526 nm, blue/green) [eyespot] + 0.256809 photon (608 to 666 nm, orange/red) [chloroplast] + 0.0703213 photon (659 to 684 nm, red) [thylakoid Lumen] + 0.0753153 photon (662 to 691 nm, red) [thylakoid Lumen] | several | - | - | -
PRISM_red_LED_array_653nm: spectral decomposition of red LED array (653nm) | photon (380 to 750 nm, visible spectrum) [extra-organism] -> 0.870291 photon (608 to 666 nm, orange/red) [chloroplast] + 0.274325 photon (659 to 684 nm, red) [thylakoid Lumen] + 0.195494 photon (662 to 691 nm, red) [thylakoid Lumen] | several | - | - | -
PRISM_red_LED_674nm: spectral decomposition of red LED (674nm) | photon (380 to 750 nm, visible spectrum) [extra-organism] -> 0.265728 photon (608 to 666 nm, orange/red) [chloroplast] + 0.660147 photon (659 to 684 nm, red) [thylakoid Lumen] + 0.725321 photon (662 to 691 nm, red) [thylakoid Lumen] | several | - | - | -
PRISM_design_growth: spectral decomposition of an optimized LED for growth | photon (380 to 750 nm, visible spectrum) [extra-organism] -> 0.220794 photon (608 to 666 nm, orange/red) [chloroplast] + 0.638343 photon (659 to 684 nm, red) [thylakoid Lumen] + 0.733622 photon (662 to 691 nm, red) [thylakoid Lumen] | several | - | - | -